A KEGG organism pathway
Organism: Mycolicibacterium sp. HK-90 (Prokaryotes > Bacteria > Actinomycetota > Mycolicibacterium) (part 4 of 9)
Genes are placed on KEGG's reference pathway by orthology. The organism may not use every step.

## Reaction sequence 52
Step 2: 2-(alpha-Hydroxyethyl)thiamine diphosphate + Enzyme N6-(lipoyl)lysine <=> [Dihydrolipoyllysine-residue acetyltransferase] S-acetyldihydrolipoyllysine + Thiamin diphosphate (R03270, EC 1.2.4.1). Catalysed by pyruvate dehydrogenase E1 component: aceE.
Step 3: [Dihydrolipoyllysine-residue acetyltransferase] S-acetyldihydrolipoyllysine => Acetyl-CoA + Enzyme N6-(dihydrolipoyl)lysine. Acetyl-CoA + Enzyme N6-(dihydrolipoyl)lysine <=> CoA + [Dihydrolipoyllysine-residue acetyltransferase] S-acetyldihydrolipoyllysine (R02569, EC 2.3.1.12). Catalysed by pyruvate dehydrogenase E2 component (dihydrolipoyllysine-residue acetyltransferase): sucB (QU592_18840).
Alternative to steps 1-3: Pyruvate <=> Acetyl-CoA. Pyruvate + CoA + NAD+ <=> Acetyl-CoA + CO2 + NADH + H+ (R00209, EC 1.2.1.104). Catalysed by pyruvate dehydrogenase E1 component: aceE; dihydrolipoyl dehydrogenase: lpdA; pyruvate dehydrogenase E2 component (dihydrolipoyllysine-residue acetyltransferase): sucB. Alternatively: 2 Reduced ferredoxin + Acetyl-CoA + CO2 + 2 H+ <=> 2 Oxidized ferredoxin + Pyruvate + CoA (R01196, EC 1.2.7.11). Catalysed by 2-oxoglutarate/2-oxoacid ferredoxin oxidoreductase subunit alpha: QU592_20395; 2-oxoglutarate/2-oxoacid ferredoxin oxidoreductase subunit beta: QU592_20390.
Step 4: Enzyme N6-(dihydrolipoyl)lysine <=> Enzyme N6-(lipoyl)lysine. Reaction R07618 (lpdA), as in step 6 of reaction sequence 3.

## Reaction sequence 53
Step 1: Phosphatidate <=> CDP-diacylglycerol. CTP + Phosphatidate <=> Diphosphate + CDP-diacylglycerol (R01799, EC 2.7.7.41). Catalysed by phosphatidate cytidylyltransferase: QU592_11880.
Step 2: CDP-diacylglycerol <=> Phosphatidylserine. CDP-diacylglycerol + L-Serine <=> CMP + Phosphatidylserine (R01800, EC 2.7.8.8). Catalysed by CDP-diacylglycerol---serine O-phosphatidyltransferase: pssA (QU592_04560).
Step 3: Phosphatidylserine <=> Phosphatidylethanolamine. Phosphatidylserine <=> Phosphatidylethanolamine + CO2 (R02055, EC 4.1.1.65). Catalysed by phosphatidylserine decarboxylase: QU592_04565.

## Reaction sequence 54
Step 1: D-Fructose 6-phosphate <=> D-Mannose 6-phosphate. D-Mannose 6-phosphate <=> D-Fructose 6-phosphate (R00772, EC 5.3.1.8). Catalysed by mannose-6-phosphate isomerase: manA (QU592_09010).
Step 2: D-Mannose 6-phosphate <=> D-Mannose 1-phosphate (R01818, EC 5.4.2.8). Catalysed by phosphomannomutase: QU592_08485, QU592_09000.
Step 3: D-Mannose 1-phosphate <=> GDP-mannose. GTP + D-Mannose 1-phosphate <=> Diphosphate + GDP-mannose (R00885, EC 2.7.7.13). Catalysed by mannose-1-phosphate guanylyltransferase: QU592_08965.

## Reaction sequence 55
Step 1: Acetyl-CoA <=> Acetyl phosphate. Acetyl-CoA + Orthophosphate <=> CoA + Acetyl phosphate (R00230, EC 2.3.1.8). Catalysed by phosphate acetyltransferase: pta (QU592_04130).
Step 2: Acetyl phosphate <=> Acetate. ATP + Acetate <=> ADP + Acetyl phosphate (R00315, EC 2.7.2.1). Catalysed by acetate kinase: QU592_04135.

## Reaction sequence 56 (genes listed for only part of it)
Step 1: 2-Heptyl-4(1H)-quinolone <=> 2-Heptyl-3-hydroxy-quinolone. Reaction R10467. No gene is listed for this step.
Step 2: 2-Heptyl-3-hydroxy-quinolone <=> N-Octanoylanthranilate. 2-Heptyl-3-hydroxy-quinolone + Oxygen <=> N-Octanoylanthranilate + CO (R13727, EC 1.13.11.-). Catalysed by 2-heptyl-3-hydroxy-4(1H)-quinolone dioxygenase: QU592_07870.
Step 3: N-Octanoylanthranilate <=> Anthranilate. N-Octanoylanthranilate + H2O <=> Anthranilate + Octanoic acid (R13728, EC 3.5.1.-). Catalysed by N-octanoylanthranilate hydrolase: QU592_07880.

## Reaction sequence 57
Step 1: UDP-glucose <=> UDP-alpha-D-galactose (R00291, EC 5.1.3.2). Catalysed by UDP-glucose 4-epimerase: QU592_04950, QU592_28135.
Step 2: UDP-alpha-D-galactose <=> UDP-alpha-D-galactofuranose (R00505, EC 5.4.99.9). Catalysed by UDP-galactopyranose mutase: glf (QU592_29670).

## Reaction sequence 58 (genes listed for only part of it)
Step 1: Acetyl-CoA <=> Malonyl-CoA. Reaction R00742 (QU592_09270, QU592_08845, QU592_19280), as in step 1 of reaction sequence 34.
Step 2: Malonyl-CoA + Acyl-carrier protein <=> Malonyl-[acyl-carrier protein]. Reaction R01626 (QU592_06320, QU592_19260, QU592_21135), as in step 2 of reaction sequence 34.
Step 3: Long-chain acyl-CoA + Malonyl-[acyl-carrier protein] => Long-chain 3-oxoacyl-[acyl-carrier protein]. Reaction R13257. No gene is listed for this step.
Step 4: From the product of step 2: Long-chain acyl-[acyl-carrier protein] + Malonyl-[acyl-carrier protein] => Long-chain 3-oxoacyl-[acyl-carrier protein]. Long-chain acyl-[acyl-carrier protein] + Malonyl-[acyl-carrier protein] <=> Long-chain 3-oxoacyl-[acyl-carrier protein] + CO2 + Acyl-carrier protein (R13258, EC 2.3.1.293). Catalysed by meromycolic acid 3-oxoacyl-[acyl-carrier protein] synthase I: kasA (QU592_19270).
Step 5: Long-chain 3-oxoacyl-[acyl-carrier protein] => Long-chain (3R)-3-hydroxyacyl-[acyl-carrier protein]. Long-chain (3R)-3-hydroxyacyl-[acyl-carrier protein] + NADP+ <=> Long-chain 3-oxoacyl-[acyl-carrier protein] + NADPH + H+ (R13259, EC 1.1.1.-). Catalysed by meromycolic acid 3-oxoacyl-[acyl-carrier protein] reductase: fabG1 (QU592_14775).
Step 6: Long-chain (3R)-3-hydroxyacyl-[acyl-carrier protein] => Long-chain trans-2-enoyl-[acyl-carrier protein]. Long-chain (3R)-3-hydroxyacyl-[acyl-carrier protein] <=> Long-chain trans-2-enoyl-[acyl-carrier protein] + H2O (R13260, EC 4.2.1.-). Catalysed by meromycolic acid (3R)-3-hydroxyacyl-[acyl-carrier protein] dehydratase HadA: hadA (QU592_06210); meromycolic acid (3R)-3-hydroxyacyl-[acyl-carrier protein] dehydratase HadB: hadB (QU592_06215); meromycolic acid (3R)-3-hydroxyacyl-[acyl-carrier protein] dehydratase HadAB: QU592_30870.
Step 7: Long-chain trans-2-enoyl-[acyl-carrier protein] => Long-chain acyl-[acyl-carrier protein]. Long-chain acyl-[acyl-carrier protein] + NAD+ <=> Long-chain trans-2-enoyl-[acyl-carrier protein] + NADH + H+ (R13261, EC 1.3.1.118). Catalysed by meromycolic acid enoyl-[acyl-carrier protein] reductase: inhA (QU592_14780).
Step 8: From the product of step 2: Very-long-chain acyl-[acyl-carrier protein] + Malonyl-[acyl-carrier protein] => Very-long-chain 3-oxoacyl-[acyl-carrier protein]. Very-long-chain acyl-[acyl-carrier protein] + Malonyl-[acyl-carrier protein] <=> Very-long-chain 3-oxoacyl-[acyl-carrier protein] + CO2 + Acyl-carrier protein (R13262, EC 2.3.1.293). Catalysed by meromycolic acid 3-oxoacyl-[acyl-carrier protein] synthase I: kasA.
Step 9: Very-long-chain 3-oxoacyl-[acyl-carrier protein] => Very-long-chain (3R)-3-hydroxyacyl-[acyl-carrier protein]. Very-long-chain (3R)-3-hydroxyacyl-[acyl-carrier protein] + NADP+ <=> Very-long-chain 3-oxoacyl-[acyl-carrier protein] + NADPH + H+ (R13263, EC 1.1.1.-). Catalysed by meromycolic acid 3-oxoacyl-[acyl-carrier protein] reductase: fabG1.
Step 10: Very-long-chain (3R)-3-hydroxyacyl-[acyl-carrier protein] => Very-long-chain trans-2-enoyl-[acyl-carrier protein]. Very-long-chain (3R)-3-hydroxyacyl-[acyl-carrier protein] <=> Very-long-chain trans-2-enoyl-[acyl-carrier protein] + H2O (R13264, EC 4.2.1.-). Catalysed by meromycolic acid (3R)-3-hydroxyacyl-[acyl-carrier protein] dehydratase HadA: hadA; meromycolic acid (3R)-3-hydroxyacyl-[acyl-carrier protein] dehydratase HadB: hadB; meromycolic acid (3R)-3-hydroxyacyl-[acyl-carrier protein] dehydratase HadAB: QU592_30870.
Step 11: Very-long-chain trans-2-enoyl-[acyl-carrier protein] => Very-long-chain acyl-[acyl-carrier protein]. Very-long-chain acyl-[acyl-carrier protein] + NAD+ <=> Very-long-chain trans-2-enoyl-[acyl-carrier protein] + NADH + H+ (R13265, EC 1.3.1.118). Catalysed by meromycolic acid enoyl-[acyl-carrier protein] reductase: inhA.
Step 12: From the product of step 2: Ultra-long-chain mono-unsaturated acyl-[acyl-carrier protein] + Malonyl-[acyl-carrier protein] <=> Ultra-long-chain mono-unsaturated 3-oxo-fatty acyl-[acyl-carrier protein]. Ultra-long-chain mono-unsaturated acyl-[acyl-carrier protein] + Malonyl-[acyl-carrier protein] <=> Ultra-long-chain mono-unsaturated 3-oxo-fatty acyl-[acyl-carrier protein] + CO2 + Acyl-carrier protein (R13266, EC 2.3.1.293). Catalysed by meromycolic acid 3-oxoacyl-[acyl-carrier protein] synthase I: kasA.
Step 13: Ultra-long-chain mono-unsaturated 3-oxo-fatty acyl-[acyl-carrier protein] <=> Ultra-long-chain mono-unsaturated (3R)-3-hydroxyacyl-[acyl-carrier protein]. Ultra-long-chain mono-unsaturated (3R)-3-hydroxyacyl-[acyl-carrier protein] + NADP+ <=> Ultra-long-chain mono-unsaturated 3-oxo-fatty acyl-[acyl-carrier protein] + NADPH + H+ (R13267, EC 1.1.1.-). Catalysed by meromycolic acid 3-oxoacyl-[acyl-carrier protein] reductase: fabG1.
Step 14: Ultra-long-chain mono-unsaturated (3R)-3-hydroxyacyl-[acyl-carrier protein] <=> Ultra-long-chain mono-unsaturated trans-2-enoyl-[acyl-carrier protein]. Ultra-long-chain mono-unsaturated (3R)-3-hydroxyacyl-[acyl-carrier protein] <=> Ultra-long-chain mono-unsaturated trans-2-enoyl-[acyl-carrier protein] + H2O (R13268, EC 4.2.1.-). Catalysed by meromycolic acid (3R)-3-hydroxyacyl-[acyl-carrier protein] dehydratase HadA: hadA; meromycolic acid (3R)-3-hydroxyacyl-[acyl-carrier protein] dehydratase HadB: hadB; meromycolic acid (3R)-3-hydroxyacyl-[acyl-carrier protein] dehydratase HadAB: QU592_30870.
Step 15: Ultra-long-chain mono-unsaturated trans-2-enoyl-[acyl-carrier protein] <=> Ultra-long-chain mono-unsaturated acyl-[acyl-carrier protein]. Ultra-long-chain mono-unsaturated acyl-[acyl-carrier protein] + NAD+ <=> Ultra-long-chain mono-unsaturated trans-2-enoyl-[acyl-carrier protein] + NADH + H+ (R13269, EC 1.3.1.118). Catalysed by meromycolic acid enoyl-[acyl-carrier protein] reductase: inhA.
Step 16: From the product of step 2: Ultra-long-chain di-unsaturated acyl-[acyl-carrier protein] + Malonyl-[acyl-carrier protein] <=> Ultra-long-chain di-unsaturated 3-oxo-fatty acyl-[acyl-carrier protein]. Ultra-long-chain di-unsaturated acyl-[acyl-carrier protein] + Malonyl-[acyl-carrier protein] <=> Ultra-long-chain di-unsaturated 3-oxo-fatty acyl-[acyl-carrier protein] + CO2 + Acyl-carrier protein (R13270, EC 2.3.1.294). Catalysed by meromycolic acid 3-oxoacyl-[acyl-carrier protein] synthase II: QU592_05775, kasB (QU592_19275).
Step 17: Ultra-long-chain di-unsaturated 3-oxo-fatty acyl-[acyl-carrier protein] <=> Ultra-long-chain di-unsaturated (3R)-3-hydroxyacyl-[acyl-carrier protein]. Ultra-long-chain di-unsaturated (3R)-3-hydroxyacyl-[acyl-carrier protein] + NADP+ <=> Ultra-long-chain di-unsaturated 3-oxo-fatty acyl-[acyl-carrier protein] + NADPH + H+ (R13271, EC 1.1.1.-). Catalysed by meromycolic acid 3-oxoacyl-[acyl-carrier protein] reductase: fabG1.
Step 18: Ultra-long-chain di-unsaturated (3R)-3-hydroxyacyl-[acyl-carrier protein] <=> Ultra-long-chain di-unsaturated trans-2-enoyl-[acyl-carrier protein]. Ultra-long-chain di-unsaturated (3R)-3-hydroxyacyl-[acyl-carrier protein] <=> Ultra-long-chain di-unsaturated trans-2-enoyl-[acyl-carrier protein] + H2O (R13272, EC 4.2.1.-). Catalysed by meromycolic acid (3R)-3-hydroxyacyl-[acyl-carrier protein] dehydratase HadB: hadB; meromycolic acid (3R)-3-hydroxyacyl-[acyl-carrier protein] dehydratase HadC: hadC (QU592_06220); meromycolic acid (3R)-3-hydroxyacyl-[acyl-carrier protein] dehydratase HadD: QU592_04960.
Step 19: Ultra-long-chain di-unsaturated trans-2-enoyl-[acyl-carrier protein] <=> Ultra-long-chain di-unsaturated acyl-[acyl-carrier protein]. Ultra-long-chain di-unsaturated acyl-[acyl-carrier protein] + NAD+ <=> Ultra-long-chain di-unsaturated trans-2-enoyl-[acyl-carrier protein] + NADH + H+ (R13273, EC 1.3.1.118). Catalysed by meromycolic acid enoyl-[acyl-carrier protein] reductase: inhA.

## Reaction sequence 59 (genes listed for only part of it)
Step 1: GTP <=> Formamidopyrimidine nucleoside triphosphate. GTP + H2O <=> Formamidopyrimidine nucleoside triphosphate (R00428, EC 3.5.4.16). Catalysed by GTP cyclohydrolase IA: folE (QU592_27925).
Step 2: Formamidopyrimidine nucleoside triphosphate <=> 2,5-Diaminopyrimidine nucleoside triphosphate. Formamidopyrimidine nucleoside triphosphate + H2O <=> 2,5-Diaminopyrimidine nucleoside triphosphate + Formate (R05046, EC 3.5.4.16). Catalysed by GTP cyclohydrolase IA: folE.
Step 3: 2,5-Diaminopyrimidine nucleoside triphosphate <=> 2,5-Diamino-6-(5'-triphosphoryl-3',4'-trihydroxy-2'-oxopentyl)-amino-4-oxopyrimidine (R05048, EC 3.5.4.16). Catalysed by GTP cyclohydrolase IA: folE.
Step 4: 2,5-Diamino-6-(5'-triphosphoryl-3',4'-trihydroxy-2'-oxopentyl)-amino-4-oxopyrimidine <=> 7,8-Dihydroneopterin 3'-triphosphate. 7,8-Dihydroneopterin 3'-triphosphate + H2O <=> 2,5-Diamino-6-(5'-triphosphoryl-3',4'-trihydroxy-2'-oxopentyl)-amino-4-oxopyrimidine (R04639, EC 3.5.4.16). Catalysed by GTP cyclohydrolase IA: folE.
Step 5: 7,8-Dihydroneopterin 3'-triphosphate <=> Dihydroneopterin phosphate. Reaction R04638. No gene is listed for this step.
Step 6: Dihydroneopterin phosphate <=> 7,8-Dihydroneopterin. Reaction R04621. No gene is listed for this step.
Step 7: 7,8-Dihydroneopterin <=> 6-(Hydroxymethyl)-7,8-dihydropterin. 7,8-Dihydroneopterin <=> Glycolaldehyde + 6-(Hydroxymethyl)-7,8-dihydropterin (R03504, EC 4.1.2.25). Catalysed by 7,8-dihydroneopterin aldolase/epimerase/oxygenase: folB (QU592_27915).
Step 8: 6-(Hydroxymethyl)-7,8-dihydropterin <=> 6-Hydroxymethyl-7,8-dihydropterin diphosphate. ATP + 6-(Hydroxymethyl)-7,8-dihydropterin <=> AMP + 6-Hydroxymethyl-7,8-dihydropterin diphosphate (R03503, EC 2.7.6.3). Catalysed by 2-amino-4-hydroxy-6-hydroxymethyldihydropteridine diphosphokinase: folK (QU592_27910).
Step 9: From the product of step 7: 6-(Hydroxymethyl)-7,8-dihydropterin <=> Dihydropteroate. 6-(Hydroxymethyl)-7,8-dihydropterin + 4-Aminobenzoate <=> Dihydropteroate + H2O (R03066, EC 2.5.1.15). Catalysed by dihydropteroate synthase: folP (QU592_22960), folP (QU592_27920).
Step 10: From the product of step 8: 6-Hydroxymethyl-7,8-dihydropterin diphosphate <=> Dihydropteroate. 6-Hydroxymethyl-7,8-dihydropterin diphosphate + 4-Aminobenzoate <=> Diphosphate + Dihydropteroate (R03067, EC 2.5.1.15). Catalysed by dihydropteroate synthase: folP.
Step 11: Dihydropteroate <=> Dihydrofolate. ATP + Dihydropteroate + L-Glutamate <=> ADP + Orthophosphate + Dihydrofolate (R02237, EC 6.3.2.12, 6.3.2.17). Catalysed by dihydrofolate synthase / folylpolyglutamate synthase: QU592_20340.
Step 12: Dihydrofolate <=> Tetrahydrofolate. Tetrahydrofolate + NAD+ <=> Dihydrofolate + NADH + H+ (R00936, EC 1.5.1.3). Catalysed by dihydrofolate reductase: QU592_12450. Alternatively: Tetrahydrofolate + NADP+ <=> Dihydrofolate + NADPH + H+ (R00939, EC 1.5.1.3). Catalysed by dihydrofolate reductase: QU592_12450.

## Reaction sequence 60 (genes listed for only part of it)
Step 1: Acetyl-CoA <=> Pyruvate. Reaction R01196 (QU592_20395, QU592_20390), as in the alternative to steps 1-3 of reaction sequence 52.
Step 2: Pyruvate <=> Phosphoenolpyruvate. Reaction R00199 or R00206. No gene is listed for this step.
Step 3: Phosphoenolpyruvate <=> Oxaloacetate. Orthophosphate + Oxaloacetate <=> H2O + Phosphoenolpyruvate + CO2 (R00345, EC 4.1.1.31). Catalysed by phosphoenolpyruvate carboxylase: ppc (QU592_14560).
Alternative to steps 2-3: Pyruvate <=> Oxaloacetate. ATP + Pyruvate + HCO3- <=> ADP + Orthophosphate + Oxaloacetate (R00344, EC 6.4.1.1). Catalysed by pyruvate carboxylase: QU592_11340, QU592_20840.
Step 4: Oxaloacetate <=> (S)-Malate. Reaction R00342 (QU592_08835), as in step 10 of reaction sequence 3.
Step 5: (S)-Malate <=> Fumarate. Reaction R01082 (QU592_23685), as in step 9 of reaction sequence 3.
Step 6: Fumarate <=> Succinate. Reaction R02164 (QU592_01725, sdhA, QU592_23530, QU592_01720, QU592_08370, sdhC, QU592_08380, frdA, QU592_25510, frdD), as in step 8 of reaction sequence 3.
Step 7: Succinate <=> Succinyl-CoA. Reaction R00405 (sucD, sucC), as in step 7 of reaction sequence 3.
Step 8: Succinyl-CoA <=> 2-Oxoglutarate. Reaction R01197 (QU592_20395, QU592_20390), as in the alternative to steps 4-5 of reaction sequence 3.
Step 9: 2-Oxoglutarate <=> Isocitrate. Reaction R00267 (QU592_08185), as in step 3 of reaction sequence 3.
Step 10: Isocitrate <=> cis-Aconitate. Reaction R01900 (QU592_14735), as in step 2 of reaction sequence 3.
Step 11: cis-Aconitate <=> Citrate. Reaction R01325 (QU592_14735), as in step 2 of reaction sequence 3.
Step 12: Citrate <=> (3S)-Citryl-CoA. Reaction R01322. No gene is listed for this step.
Step 13: (3S)-Citryl-CoA <=> Oxaloacetate + Acetyl-CoA. Reaction R00354. No gene is listed for this step.

## Reaction sequence 61
Step 1: Uroporphyrinogen III <=> Precorrin 2. Reaction R03194 (cobA, QU592_04985), as in step 6 of reaction sequence 14.
Step 2: Precorrin 2 <=> Precorrin 3A. S-Adenosyl-L-methionine + Precorrin 2 <=> S-Adenosyl-L-homocysteine + Precorrin 3A + H+ (R03948, EC 2.1.1.130). Catalysed by precorrin-2 C20-methyltransferase / precorrin-3B C17-methyltransferase: QU592_18000.
Step 3: Precorrin 3A <=> Precorrin 3B. Precorrin 3A + Oxygen + NADH + H+ <=> Precorrin 3B + NAD+ + H2O (R05217, EC 1.14.13.83). Catalysed by precorrin-3B synthase: cobG (QU592_17990).
Step 4: Precorrin 3B <=> Precorrin 4. S-Adenosyl-L-methionine + Precorrin 3B <=> S-Adenosyl-L-homocysteine + Precorrin 4 (R05180, EC 2.1.1.131). Catalysed by precorrin-2 C20-methyltransferase / precorrin-3B C17-methyltransferase: QU592_18000.
Step 5: Precorrin 4 <=> Precorrin 5. S-Adenosyl-L-methionine + Precorrin 4 <=> S-Adenosyl-L-homocysteine + Precorrin 5 (R05181, EC 2.1.1.133). Catalysed by precorrin-4/cobalt-precorrin-4 C11-methyltransferase: cobM (QU592_18025).
Step 6: Precorrin 5 <=> Precorrin 6X. Precorrin 6X + Acetate + S-Adenosyl-L-homocysteine <=> Precorrin 5 + S-Adenosyl-L-methionine + H2O (R05219, EC 2.1.1.152). Catalysed by precorrin-6A synthase: cobF (QU592_25115).
Step 7: Precorrin 6X <=> Precorrin 6Y. Precorrin 6Y + NADP+ <=> Precorrin 6X + NADPH + H+ (R05150, EC 1.3.1.54). Catalysed by precorrin-6A/cobalt-precorrin-6A reductase: QU592_18020.
Step 8: Precorrin 6Y <=> Precorrin 8X. 2 S-Adenosyl-L-methionine + Precorrin 6Y <=> 2 S-Adenosyl-L-homocysteine + Precorrin 8X + CO2 (R05149, EC 2.1.1.132). Catalysed by precorrin-6B C5,15-methyltransferase / cobalt-precorrin-6B C5,C15-methyltransferase: cbiE (QU592_18030).
Step 9: Precorrin 8X <=> Hydrogenobyrinate (R05177, EC 5.4.99.61). Catalysed by precorrin-8X/cobalt-precorrin-8 methylmutase: QU592_17995.
Step 10: Hydrogenobyrinate <=> Hydrogenobyrinate a,c diamide. Hydrogenobyrinate + 2 L-Glutamine + 2 ATP + 2 H2O <=> Hydrogenobyrinate a,c diamide + 2 Orthophosphate + 2 L-Glutamate + 2 ADP (R05224, EC 6.3.5.9). Catalysed by cobyrinic acid a,c-diamide synthase: QU592_12215.
Step 11: Hydrogenobyrinate a,c diamide <=> Cob(II)yrinate a,c diamide. Hydrogenobyrinate a,c diamide + Cobalt ion + ATP + H2O <=> Cob(II)yrinate a,c diamide + Orthophosphate + ADP + H+ (R05227, EC 6.6.1.2). Catalysed by cobaltochelatase CobN: cobN (QU592_17985).

## Reaction sequence 62 (genes listed for only part of it)
Step 1: L-Aspartate <=> 4-Phospho-L-aspartate. Reaction R00480 (QU592_28835), as in step 1 of reaction sequence 9.
Step 2: 4-Phospho-L-aspartate <=> L-Aspartate 4-semialdehyde. Reaction R02291 (QU592_28830), as in step 2 of reaction sequence 9.
Step 3: L-Aspartate 4-semialdehyde <=> L-Homoserine. Reaction R01773 (QU592_22185), as in step 3 of reaction sequence 21. Alternatively: Reaction R01775 (QU592_22185), as in step 3 of reaction sequence 21.
Step 4: L-Homoserine <=> O-Succinyl-L-homoserine. Succinyl-CoA + L-Homoserine <=> CoA + O-Succinyl-L-homoserine (R01777, EC 2.3.1.46). Catalysed by homoserine O-acetyltransferase/O-succinyltransferase: QU592_08175.
Step 5: O-Succinyl-L-homoserine <=> L-Cystathionine. O-Succinyl-L-homoserine + L-Cysteine <=> L-Cystathionine + Succinate (R03260, EC 2.5.1.48). Catalysed by cystathionine gamma-synthase: QU592_23815.
Step 6: From the product of step 3: L-Homoserine <=> O-Phospho-L-homoserine. Reaction R01771 (thrB), as in step 4 of reaction sequence 21.
Step 7: O-Phospho-L-homoserine <=> L-Cystathionine. Reaction R13363. No gene is listed for this step.
Step 8: L-Cystathionine <=> L-Homocysteine. Reaction R01286. No gene is listed for this step.
Step 9: L-Homocysteine <=> L-Methionine. 5-Methyltetrahydrofolate + L-Homocysteine <=> Tetrahydrofolate + L-Methionine (R00946, EC 2.1.1.13). Catalysed by 5-methyltetrahydrofolate--homocysteine methyltransferase: metH (QU592_18300). Alternatively: 5-Methyltetrahydropteroyltri-L-glutamate + L-Homocysteine <=> Tetrahydropteroyltri-L-glutamate + L-Methionine (R04405, EC 2.1.1.14). Catalysed by 5-methyltetrahydropteroyltriglutamate--homocysteine methyltransferase: metE (QU592_20950).

## Reaction sequence 63 (genes listed for only part of it)
Step 1: L-Glutamate <=> L-Glutamyl-tRNA(Glu). tRNA(Glu) + L-Glutamate + ATP <=> L-Glutamyl-tRNA(Glu) + Diphosphate + AMP (R05578, EC 6.1.1.17). Catalysed by glutamyl-tRNA synthetase: gltX (QU592_11200), gluQRS (QU592_29135).
Step 2: L-Glutamyl-tRNA(Glu) <=> (S)-4-Amino-5-oxopentanoate. Reaction R04109 (QU592_04975), as in step 1 of reaction sequence 12.
Step 3: (S)-4-Amino-5-oxopentanoate <=> 5-Aminolevulinate. Reaction R02272 (hemL, QU592_18445), as in step 2 of reaction sequence 12.
Step 4: 5-Aminolevulinate <=> Porphobilinogen. Reaction R00036 (hemB), as in step 3 of reaction sequence 12.
Step 5: Porphobilinogen <=> Hydroxymethylbilane. Reaction R00084 (hemC), as in step 4 of reaction sequence 12.
Step 6: Hydroxymethylbilane <=> Uroporphyrinogen III. Reaction R03165 (QU592_01780, QU592_04985), as in step 5 of reaction sequence 12.
Step 7: Uroporphyrinogen III <=> Coproporphyrinogen III. Reaction R03197 (hemE), as in step 6 of reaction sequence 12.
Step 8: Coproporphyrinogen III <=> Protoporphyrinogen IX. Reaction R03220 or R06895. No gene is listed for this step.
Step 9: Protoporphyrinogen IX <=> Protoporphyrin. Protoporphyrinogen IX + 3 Oxygen <=> Protoporphyrin + 3 Hydrogen peroxide (R03222, EC 1.3.3.4). Catalysed by protoporphyrinogen/coproporphyrinogen III oxidase: QU592_13310.
Step 10: Protoporphyrin <=> Heme. Protoporphyrin + Fe2+ <=> Heme + 2 H+ (R00310, EC 4.98.1.1). Catalysed by protoporphyrin/coproporphyrin ferrochelatase: QU592_14785.

## Reaction sequence 64 (genes listed for only part of it)
Step 1: GTP <=> 2,5-Diamino-6-(5-phospho-D-ribosylamino)pyrimidin-4(3H)-one. GTP + 4 H2O <=> Formate + 2,5-Diamino-6-(5-phospho-D-ribosylamino)pyrimidin-4(3H)-one + 2 Orthophosphate (R00425, EC 3.5.4.25). Catalysed by 3,4-dihydroxy 2-butanone 4-phosphate synthase / GTP cyclohydrolase II: QU592_14455.
Step 2: 2,5-Diamino-6-(5-phospho-D-ribosylamino)pyrimidin-4(3H)-one <=> 5-Amino-6-(5'-phosphoribosylamino)uracil. 2,5-Diamino-6-(5-phospho-D-ribosylamino)pyrimidin-4(3H)-one + H2O <=> 5-Amino-6-(5'-phosphoribosylamino)uracil + Ammonia (R03459, EC 3.5.4.26). Catalysed by diaminohydroxyphosphoribosylaminopyrimidine deaminase / 5-amino-6-(5-phosphoribosylamino)uracil reductase: ribD (QU592_14430).
Step 3: 5-Amino-6-(5'-phosphoribosylamino)uracil <=> 5-Amino-6-(5'-phospho-D-ribitylamino)uracil. 5-Amino-6-(5'-phospho-D-ribitylamino)uracil + NADP+ <=> 5-Amino-6-(5'-phosphoribosylamino)uracil + NADPH + H+ (R03458, EC 1.1.1.193). Catalysed by diaminohydroxyphosphoribosylaminopyrimidine deaminase / 5-amino-6-(5-phosphoribosylamino)uracil reductase: ribD.
Step 4: 5-Amino-6-(5'-phospho-D-ribitylamino)uracil <=> 5-Amino-6-(1-D-ribitylamino)uracil. Reaction R07280. No gene is listed for this step.
Step 5: New starting compound: D-Ribulose 5-phosphate <=> L-3,4-Dihydroxybutan-2-one 4-phosphate. D-Ribulose 5-phosphate <=> L-3,4-Dihydroxybutan-2-one 4-phosphate + Formate (R07281, EC 4.1.99.12). Catalysed by 3,4-dihydroxy 2-butanone 4-phosphate synthase / GTP cyclohydrolase II: QU592_14455.
Step 6: 5-Amino-6-(1-D-ribitylamino)uracil + L-3,4-Dihydroxybutan-2-one 4-phosphate <=> 6,7-Dimethyl-8-(D-ribityl)lumazine. 5-Amino-6-(1-D-ribitylamino)uracil + L-3,4-Dihydroxybutan-2-one 4-phosphate <=> 6,7-Dimethyl-8-(D-ribityl)lumazine + 2 H2O + Orthophosphate (R04457, EC 2.5.1.78). Catalysed by 6,7-dimethyl-8-ribityllumazine synthase: ribH (QU592_14460), QU592_30575.
Step 7: 6,7-Dimethyl-8-(D-ribityl)lumazine <=> Riboflavin. 2 6,7-Dimethyl-8-(D-ribityl)lumazine <=> Riboflavin + 5-Amino-6-(1-D-ribitylamino)uracil (R00066, EC 2.5.1.9). Catalysed by riboflavin synthase: QU592_14450.
Step 8: Riboflavin <=> FMN. ATP + Riboflavin <=> ADP + FMN (R00549, EC 2.7.1.26). Catalysed by riboflavin kinase / FMN adenylyltransferase: QU592_12355.
Step 9: FMN <=> FAD. ATP + FMN <=> Diphosphate + FAD (R00161, EC 2.7.7.2). Catalysed by riboflavin kinase / FMN adenylyltransferase: QU592_12355.

## Reaction sequence 65 (genes listed for only part of it)
Step 1: L-Leucine <=> 4-Methyl-2-oxopentanoate. L-Leucine + 2-Oxoglutarate <=> 4-Methyl-2-oxopentanoate + L-Glutamate (R01090, EC 2.6.1.42). Catalysed by branched-chain amino acid aminotransferase: QU592_18805.
Step 2: 4-Methyl-2-oxopentanoate + Enzyme N6-(lipoyl)lysine => [Dihydrolipoyllysine-residue (2-methylpropanoyl)transferase] S-(3-methylbutanoyl)dihydrolipoyllysine. 4-Methyl-2-oxopentanoate + Thiamin diphosphate <=> 3-Methyl-1-hydroxybutyl-ThPP + CO2 (R07601, EC 1.2.4.4). Catalysed by 2-oxoisovalerate dehydrogenase E1 component subunit alpha: pdhA (QU592_21010); 2-oxoisovalerate dehydrogenase E1 component subunit beta: QU592_21005; 2-oxoisovalerate dehydrogenase E1 component: QU592_11645. Then: 3-Methyl-1-hydroxybutyl-ThPP + Enzyme N6-(lipoyl)lysine <=> [Dihydrolipoyllysine-residue (2-methylpropanoyl)transferase] S-(3-methylbutanoyl)dihydrolipoyllysine + Thiamin diphosphate (R07602, EC 1.2.4.4). Catalysed by 2-oxoisovalerate dehydrogenase E1 component subunit alpha: pdhA; 2-oxoisovalerate dehydrogenase E1 component subunit beta: QU592_21005; 2-oxoisovalerate dehydrogenase E1 component: QU592_11645.
Step 3: [Dihydrolipoyllysine-residue (2-methylpropanoyl)transferase] S-(3-methylbutanoyl)dihydrolipoyllysine <=> 3-Methylbutanoyl-CoA + Enzyme N6-(dihydrolipoyl)lysine. 3-Methylbutanoyl-CoA + Enzyme N6-(dihydrolipoyl)lysine <=> CoA + [Dihydrolipoyllysine-residue (2-methylpropanoyl)transferase] S-(3-methylbutanoyl)dihydrolipoyllysine (R04097, EC 2.3.1.168). Catalysed by 2-oxoisovalerate dehydrogenase E2 component (dihydrolipoyl transacylase): QU592_21000.
Step 4: Enzyme N6-(dihydrolipoyl)lysine <=> Enzyme N6-(lipoyl)lysine. Reaction R07618 (lpdA), as in step 6 of reaction sequence 3.
Step 5: From the product of step 3: 3-Methylbutanoyl-CoA <=> 3-Methylcrotonyl-CoA. 3-Methylbutanoyl-CoA + FAD <=> 3-Methylcrotonyl-CoA + FADH2 (R04095, EC 1.3.8.7). Catalysed by acyl-CoA dehydrogenase: QU592_00545, QU592_02550, QU592_02845, QU592_09420, QU592_09730, QU592_09775, QU592_11790, QU592_12960, QU592_21475, QU592_21510, QU592_21530, QU592_24830, QU592_25155.
Step 6: 3-Methylcrotonyl-CoA <=> 3-Methylglutaconyl-CoA. ATP + 3-Methylcrotonyl-CoA + HCO3- <=> ADP + Orthophosphate + 3-Methylglutaconyl-CoA (R04138, EC 6.4.1.4). Catalysed by 3-methylcrotonyl-CoA carboxylase alpha subunit: QU592_21030; 3-methylcrotonyl-CoA carboxylase beta subunit: QU592_21035.
Step 7: 3-Methylglutaconyl-CoA <=> (S)-3-Hydroxy-3-methylglutaryl-CoA. Reaction R02085. No gene is listed for this step.
Step 8: (S)-3-Hydroxy-3-methylglutaryl-CoA <=> Acetoacetate. (S)-3-Hydroxy-3-methylglutaryl-CoA <=> Acetyl-CoA + Acetoacetate (R01360, EC 4.1.3.4). Catalysed by hydroxymethylglutaryl-CoA lyase: QU592_09740.

## Reaction sequence 66 (genes listed for only part of it)
Step 1: Chorismate <=> Isochorismate (R01717, EC 5.4.4.2). Catalysed by isochorismate synthase: QU592_09310.
Step 2: Isochorismate <=> 2-Succinyl-5-enolpyruvyl-6-hydroxy-3-cyclohexene-1-carboxylate. Isochorismate + 2-Oxoglutarate <=> 2-Succinyl-5-enolpyruvyl-6-hydroxy-3-cyclohexene-1-carboxylate + CO2 (R08165, EC 2.2.1.9). Catalysed by 2-succinyl-5-enolpyruvyl-6-hydroxy-3-cyclohexene-1-carboxylate synthase: menD (QU592_05350).
Step 3: 2-Succinyl-5-enolpyruvyl-6-hydroxy-3-cyclohexene-1-carboxylate <=> (1R,6R)-6-Hydroxy-2-succinylcyclohexa-2,4-diene-1-carboxylate. Reaction R08166. No gene is listed for this step.
Step 4: (1R,6R)-6-Hydroxy-2-succinylcyclohexa-2,4-diene-1-carboxylate <=> 2-Succinylbenzoate. 2-Succinylbenzoate + H2O <=> (1R,6R)-6-Hydroxy-2-succinylcyclohexa-2,4-diene-1-carboxylate (R04031, EC 4.2.1.113). Catalysed by o-succinylbenzoate synthase: QU592_05315, QU592_16340.
Step 5: 2-Succinylbenzoate <=> 2-Succinylbenzoyl-CoA. ATP + 2-Succinylbenzoate + CoA <=> AMP + Diphosphate + 2-Succinylbenzoyl-CoA (R04030, EC 6.2.1.26). Catalysed by o-succinylbenzoate---CoA ligase: menE (QU592_05190).
Step 6: 2-Succinylbenzoyl-CoA <=> 1,4-Dihydroxy-2-naphthoyl-CoA. 2-Succinylbenzoyl-CoA <=> 1,4-Dihydroxy-2-naphthoyl-CoA + H2O (R07263, EC 4.1.3.36). Catalysed by naphthoate synthase: QU592_05260.
Step 7: 1,4-Dihydroxy-2-naphthoyl-CoA <=> 1,4-Dihydroxy-2-naphthoate. 1,4-Dihydroxy-2-naphthoyl-CoA + H2O <=> 1,4-Dihydroxy-2-naphthoate + CoA (R07262, EC 3.1.2.28). Catalysed by 1,4-dihydroxy-2-naphthoyl-CoA hydrolase: QU592_16980.
Step 8: 1,4-Dihydroxy-2-naphthoate + all-trans-Polyprenyl diphosphate <=> Demethylmenaquinol. all-trans-Polyprenyl diphosphate + 1,4-Dihydroxy-2-naphthoate <=> Demethylmenaquinol + Diphosphate + CO2 (R10757, EC 2.5.1.74). Catalysed by 1,4-dihydroxy-2-naphthoate polyprenyltransferase: QU592_05135.
Step 9: Demethylmenaquinol <=> Menaquinol. Demethylmenaquinol + S-Adenosyl-L-methionine <=> Menaquinol + S-Adenosyl-L-homocysteine (R09736, EC 2.1.1.163). Catalysed by demethylmenaquinone methyltransferase / 2-methoxy-6-polyprenyl-1,4-benzoquinol methylase: QU592_05385.

## Reaction sequence 67
Step 1: D-Glyceraldehyde 3-phosphate + Pyruvate <=> 1-Deoxy-D-xylulose 5-phosphate. Pyruvate + D-Glyceraldehyde 3-phosphate <=> 1-Deoxy-D-xylulose 5-phosphate + CO2 (R05636, EC 2.2.1.7). Catalysed by 1-deoxy-D-xylulose-5-phosphate synthase: dxs (QU592_13280).
Step 2: 1-Deoxy-D-xylulose 5-phosphate <=> 2-C-Methyl-D-erythritol 4-phosphate. 2-C-Methyl-D-erythritol 4-phosphate + NADP+ <=> 1-Deoxy-D-xylulose 5-phosphate + NADPH + H+ (R05688, EC 1.1.1.267). Catalysed by 1-deoxy-D-xylulose-5-phosphate reductoisomerase: dxr (QU592_12055).
Step 3: 2-C-Methyl-D-erythritol 4-phosphate <=> 4-(Cytidine 5'-diphospho)-2-C-methyl-D-erythritol. 2-C-Methyl-D-erythritol 4-phosphate + CTP <=> 4-(Cytidine 5'-diphospho)-2-C-methyl-D-erythritol + Diphosphate (R05633, EC 2.7.7.60). Catalysed by 2-C-methyl-D-erythritol 4-phosphate cytidylyltransferase: ispD (QU592_27780).

This pathway is Metabolic pathways - Mycolicibacterium sp. HK-90.
KEGG pathway myh01100
